AGORA 1.03 Lactobacillus hilgardii ATCC 8290: Valine, leucine, and isoleucine metabolism
Organism: Lactobacillus hilgardii ATCC 8290
22 reactions and 13 genes.

- (R)-2,3-Dihydroxy-3-methylbutanoate -> 3-methyl-2-oxobutanoate + H2O in the cytosol. dihydroxy-acid dehydratase (2,3-dihydroxy-3-methylbutanoate) (EC 4.2.1.9), encoded by 525327.3.peg.1785.
- 3-Carboxy-3-hydroxy-4-methylpentanoate + CoA + H+ <-> 3-methyl-2-oxobutanoate + Acetyl-CoA + H2O in the cytosol. 3-methyl-2-oxobutanoate synthase, encoded by 525327.3.peg.1973.
- 2-Oxoglutarate + L-valine <-> 3-methyl-2-oxobutanoate + L-glutamate(1-) in the cytosol. Valine Transaminase (EC 2.6.1.42, 2.6.1.6), encoded by 525327.3.peg.2270 or 525327.3.peg.2271.
- 2-Oxoglutarate + L-isoleucine <-> 3-methyl-2-oxopentanoate + L-glutamate(1-) in the cytosol. Isoleucine Transaminase (EC 2.6.1.42), encoded by 525327.3.peg.2270 or 525327.3.peg.2271.
- 2-Oxoglutarate + L-leucine <-> 4-methyl-2-oxopentanoate + L-glutamate(1-) in the cytosol. Leucine Transaminase (EC 2.6.1.42, 2.6.1.6, 2.6.1.67), encoded by 525327.3.peg.2270 or 525327.3.peg.2271.
- 3-hydroxy-2-methylpropanoate + NAD+ -> 2-methyl-3-oxopropanoate + H+ + NADH in the cytosol. 3 hydroxyisobutyrate dehydrogenase, encoded by 525327.3.peg.757.
- 3-Carboxy-2-hydroxy-4-methylpentanoate + NAD+ <-> 3-Carboxy-4-methyl-2-oxopentanoate + H+ + NADH in the cytosol. 3-isopropylmalate dehydrogenase (EC 1.1.1.85), encoded by 525327.3.peg.1974.
- 3-Carboxy-4-methyl-2-oxopentanoate + H+ -> 4-methyl-2-oxopentanoate + CO2 in the cytosol. 2-Oxo-4-methyl-3-carboxypentanoate decarboxylation (EC 1.1.1.85), no gene assigned.
- 3-Carboxy-2-hydroxy-4-methylpentanoate <-> 2-Isopropylmaleate + H2O in the cytosol. 3-isopropylmalate dehydratase (EC 4.2.1.33), encoded by 525327.3.peg.1975 and 525327.3.peg.1976.
- 2-Isopropylmaleate + H2O <-> 3-Carboxy-3-hydroxy-4-methylpentanoate in the cytosol. 2-isopropylmalate hydratase (EC 4.2.1.33), encoded by 525327.3.peg.1975 and 525327.3.peg.1976.
- (R)-2,3-Dihydroxy-3-methylbutanoate + NADP+ <-> (S)-2-Acetolactate + H+ + NADPH in the cytosol. ketol-acid reductoisomerase (2,3-dihydroxy-3-methylbutanoate) (EC 1.1.1.383, 1.1.1.86), encoded by 525327.3.peg.1790.
- (S)-2-Acetolactate + Thiamine diphosphate <-> Hydroxy ethyl Thiamin diphosphate + pyruvate in the cytosol. 2-Acetolactate pyruvate-lyase (carboxylating) (EC 2.2.1.6), encoded by 525327.3.peg.1789.
- 2-Oxobutanoate + Hydroxy ethyl Thiamin diphosphate <-> (S)-2-Aceto-2-hydroxybutanoate + Thiamine diphosphate in the cytosol. (S)-2-Aceto-2-hydroxybutanoate pyruvate-lyase (carboxylating), encoded by 525327.3.peg.1789.
- (S)-2-Aceto-2-hydroxybutanoate <-> (R)-3-Hydroxy-3-methyl-2-oxopentanoate in the cytosol. (S)-2-Aceto-2-hydroxybutanoate isomerase, encoded by 525327.3.peg.1790.
- (R)-2,3-Dihydroxy-3-methylpentanoate + NADP+ <-> (R)-3-Hydroxy-3-methyl-2-oxopentanoate + H+ + NADPH in the cytosol. (R)-2,3-Dihydroxy-3-methylpentanoate:NADP+ oxidoreductase, encoded by 525327.3.peg.1790.
- (S)-2-Aceto-2-hydroxybutanoate + H+ + NADPH <-> (R)-2,3-Dihydroxy-3-methylpentanoate + NADP+ in the cytosol. ketol-acid reductoisomerase (2-Acetolactate) (EC 1.1.1.86), encoded by 525327.3.peg.1790.
- (R)-2,3-Dihydroxy-3-methylpentanoate -> 3-methyl-2-oxopentanoate + H2O in the cytosol. Dihydroxy-acid dehydratase (2,3-dihydroxy-3-methylpentanoate) (EC 4.2.1.9), encoded by 525327.3.peg.1785.
- H+ + pyruvate + Thiamine diphosphate -> CO2 + Hydroxy ethyl Thiamin diphosphate in the cytosol. pyruvatethiamin diphosphate acetaldehydetransferase, encoded by 525327.3.peg.1789.
- S-Acetyldihydrolipoamide + Thiamine diphosphate -> Hydroxy ethyl Thiamin diphosphate + lipoamide in the cytosol. Lipoamide synthase, encoded by 525327.3.peg.2296 and 525327.3.peg.2297.
- (S)-2-Acetolactate <-> 2-Oxo-3-hydroxyisovalerate in the cytosol. (S)-2-Acetolactate isomerase, encoded by 525327.3.peg.1790.
- (R)-2,3-Dihydroxy-3-methylbutanoate + NADP+ <-> 2-Oxo-3-hydroxyisovalerate + H+ + NADPH in the cytosol. ketol-acid reductoisomerase (2,3-dihydroxy-3-methylbutanoate), encoded by 525327.3.peg.1790.
- 2-methylacetoacetyl-CoA(4-) + CoA -> Acetyl-CoA + Propanoyl-CoA in the cytosol. 2-Methylacetyl-CoA thiolase (EC 2.3.1.16, 2.3.1.9), encoded by 525327.3.peg.2.

Genes: 525327.3.peg.1790, 525327.3.peg.1973, 525327.3.peg.1789, 525327.3.peg.1785, 525327.3.peg.757, 525327.3.peg.2270, 525327.3.peg.2271, 525327.3.peg.1974, 525327.3.peg.1975, 525327.3.peg.1976, 525327.3.peg.2296, 525327.3.peg.2297, 525327.3.peg.2